Vitamin B6 metabolism - Gardnerella vaginalis ATCC 14019
KEGG pathway gvg00750
Organism: Gardnerella vaginalis ATCC 14019 (Prokaryotes > Bacteria > Actinomycetota > Gardnerella)
The steps and any description are KEGG's general ones. This genome's genes are matched to them by orthology.
Class: Metabolism > Metabolism of cofactors and vitamins

Reactions
D-Ribose 5-phosphate + D-Glyceraldehyde 3-phosphate + L-Glutamine => Pyridoxal phosphate. D-Ribose 5-phosphate + D-Glyceraldehyde 3-phosphate + L-Glutamine <=> Pyridoxal phosphate + L-Glutamate + 3 H2O + Orthophosphate (R10089, EC 4.3.3.6). Catalysed by pyridoxal 5'-phosphate synthase pdxS subunit: HMPREF0421_20919; pyridoxal 5'-phosphate synthase pdxT subunit: pdxT (HMPREF0421_20920).
O-Phospho-4-hydroxy-L-threonine => 4-Hydroxy-L-threonine. O-Phospho-4-hydroxy-L-threonine + H2O <=> 4-Hydroxy-L-threonine + Orthophosphate (R05086, EC 4.2.3.1). Catalysed by threonine synthase: thrC (HMPREF0421_20865).
Pyridoxine <=> Pyridoxal. Pyridoxine + NADP+ <=> Pyridoxal + NADPH + H+ (R01708, EC 1.1.1.65). Catalysed by pyridoxine 4-dehydrogenase: HMPREF0421_20336.

Modules complete in this genome
Pyridoxal phosphate biosynthesis, R5P + glyceraldehyde-3P + glutamine => pyridoxal-P (M00916)
